tan_GC (nadinetoepfer/mmon-gcm): Transport (part 3 of 4)
Organism: an organism or community that the file does not name
1116 reactions and 95 genes.
The model file names no subsystems; reactions are grouped by the subsystem or pathway that their identifiers have in BiGG, VMH, KEGG or MetaCyc, so a group may be only a fragment of its pathway.

- ACET [m1_Day] ⇌ ACET [c1_Day]. ACET_mc, no gene assigned.
- GLC [e1_Day] + H+ [e1_Day] → GLC [c1_Day] + H+ [c1_Day]. GLC_ec, no gene assigned.
- H+ [c1_Day] + UBIQUINONE [mc1_Day] + NADPH [c1_Day] → NADP [c1_Day] + UBIQUINOL [mc1_Day]. RXN0-5330:NADH dehydrogenase (ubiquinone), encoded by SOLYC10G062040.1 or SOLYC08G006560.2 or SOLYC03G097470.2 or SOLYC00G244290.1 or SOLYC07G064640.2 or SOLYC10G018950.1 or SOLYC06G075810.2 or SOLYC11G030800.1 or SOLYC03G061540.1 or SOLYC08G029260.1 or SOLYC10G062000.1 or SOLYC00G013130.2 or SOLYC10G045760.1 or SOLYC11G056370.1 or SOLYC00G126000.1 or SOLYC03G063500.1 or SOLYC00G125980.1 or SOLYC00G118690.1 or SOLYC01G007290.1 or SOLYC10G045750.1.
- Charged TYR tRNAs [c1_Day] + Protein polymerisation cost [c1_Day] + Protein processing cost [c1_Day] + Protein tranlocation cost [c1_Day] + H2O [c1_Day] → pTYR [b1_Day] + TYR_tRNAs [c1_Day] + 2 H+ [c1_Day]. pTYR_biomass, no gene assigned.
- 14 H+ [l1_Day] + 2.4 ADP [p1_Day] + 0.6 aADP [p1_Day] + 3 Pi [p1_Day] → 3 H2O [p1_Day] + 11.3 H+ [p1_Day] + 0.3 aATP [p1_Day] + 2.7 ATP [p1_Day]. Plastidial ATP Synthase p, no gene assigned.
- 0.1 aATP [p1_Day] + 0.9 ATP [p1_Day] + 0.35 H+ [c1_Day] ⇌ 0.35 aATP [c1_Day] + 0.65 ATP [c1_Day] + 0.1 H+ [p1_Day]. ATP_pc, no gene assigned.
- PALMITATE [c1_Day] + 0.35 aATP [c1_Day] + 0.65 ATP [c1_Day] + H2O [c1_Day] → FattyAcid [b1_Day] + 0.65 PPI [c1_Day] + 0.35 aPPI [c1_Day] + AMP [c1_Day]. FattyAcid_biomass, no gene assigned.
- 0.65 PPI [c1_Day] + 0.35 aPPI [c1_Day] + 0.25 H+ [c1_Day] + H2O [c1_Day] → 0.6 aPi [c1_Day] + 1.4 Pi [c1_Day] + H+ [v1_Day]. PROTON PPi rev vc, no gene assigned.
- 0.9 ATP [m1_Day] + AMP [c1_Day] + 0.1 aATP [m1_Day] + 0.35 H+ [c1_Day] ⇌ AMP [m1_Day] + 0.35 aATP [c1_Day] + 0.1 H+ [m1_Day] + 0.65 ATP [c1_Day]. ATP AMP mc, no gene assigned.
- 0.35 aATP [c1_Day] + AMP [x1_Day] + 0.65 ATP [c1_Day] + 0.35 H+ [x1_Day] ⇌ 0.35 H+ [c1_Day] + AMP [c1_Day] + 0.65 ATP [x1_Day] + 0.35 aATP [x1_Day]. AMP ATP xc, no gene assigned.
- CAII [e1_Day] + H+ [e1_Day] → CAII [c1_Day] + H+ [c1_Day]. Ca_ec, no gene assigned.
- 3 H+ [v1_Day] + CAII [c1_Day] → CAII [v1_Day] + 3 H+ [c1_Day]. CA2 rev vc, no gene assigned.
- CAII [v1_Day] → Ca [b1_Day]. Ca_biomass, no gene assigned.
- Protein polymerisation cost [c1_Day] + Charged ASP tRNAs [c1_Day] + Protein processing cost [c1_Day] + Protein tranlocation cost [c1_Day] + H2O [c1_Day] → pASP [b1_Day] + ASP_tRNAs [c1_Day] + 2 H+ [c1_Day]. pASP_biomass, no gene assigned.
- CELLULOSE [c1_Day] → Cellulose [b1_Day]. Cellulose_biomass, no gene assigned.
- Protein polymerisation cost [c1_Day] + Charged LYS tRNAs [c1_Day] + Protein processing cost [c1_Day] + H2O [c1_Day] + Protein tranlocation cost [c1_Day] → pLYS [b1_Day] + LYS_tRNAs [c1_Day] + 2 H+ [c1_Day]. pLYS_biomass, no gene assigned.
- 2.4 ADP [m1_Day] + 0.6 aADP [m1_Day] + 10 H+ [i1_Day] + 3 Pi [m1_Day] → 2.7 ATP [m1_Day] + 3 H2O [m1_Day] + 7.3 H+ [m1_Day] + 0.3 aATP [m1_Day]. Mitochondrial ATP Synthase m, no gene assigned.
- VAL [p1_Day] ⇌ VAL [c1_Day]. VAL_pc, no gene assigned.
- VAL [c1_Day] + H+ [v1_Day] → VAL [v1_Day] + H+ [c1_Day]. VAL PROTON vc, no gene assigned.
- VAL [v1_Day] + H+ [v1_Day] → H+ [c1_Day] + VAL [c1_Day]. VAL PROTON rev vc, no gene assigned.
- AMMONIUM [m1_Day] ⇌ AMMONIUM [c1_Day]. NH3_mc, no gene assigned.
- Protein polymerisation cost [c1_Day] + Charged ILE tRNAs [c1_Day] + Protein processing cost [c1_Day] + Protein tranlocation cost [c1_Day] + H2O [c1_Day] → pILE [b1_Day] + 2 H+ [c1_Day] + ILE_tRNAs [c1_Day]. pILE_biomass, no gene assigned.
- FORMATE [m1_Day] ⇌ FORMATE [c1_Day]. FORMATE_mc, no gene assigned.
- FORMATE [p1_Day] ⇌ FORMATE [c1_Day]. FORMATE_pc, no gene assigned.
- ACETALD [m1_Day] ⇌ ACETALD [c1_Day]. ACETALD_mc, no gene assigned.
- 2 Oxidized_Ferroproteins [m1_Day] + UBIQUINOL [mi1_Day] → 2 Reduced_Ferroproteins [m1_Day] + UBIQUINONE [mi1_Day] + 2 H+ [m1_Day]. RXN-6883:NIL, no gene assigned.
- NADH [c1_Day] + UBIQUINONE [mc1_Day] + H+ [c1_Day] → UBIQUINOL [mc1_Day] + NAD [c1_Day]. RXN0-5330:NADH dehydrogenase (ubiquinone), encoded by SOLYC10G062040.1 or SOLYC08G006560.2 or SOLYC03G097470.2 or SOLYC00G244290.1 or SOLYC07G064640.2 or SOLYC10G018950.1 or SOLYC06G075810.2 or SOLYC11G030800.1 or SOLYC03G061540.1 or SOLYC08G029260.1 or SOLYC10G062000.1 or SOLYC00G013130.2 or SOLYC10G045760.1 or SOLYC11G056370.1 or SOLYC00G126000.1 or SOLYC03G063500.1 or SOLYC00G125980.1 or SOLYC00G118690.1 or SOLYC01G007290.1 or SOLYC10G045750.1.
- Protein polymerisation cost [c1_Day] + Protein tranlocation cost [c1_Day] + Protein processing cost [c1_Day] + Charged GLN tRNAs [c1_Day] + H2O [c1_Day] → pGLN [b1_Day] + 2 H+ [c1_Day] + GLN_tRNAs [c1_Day]. pGLN_biomass, no gene assigned.
- LEU [p1_Day] ⇌ LEU [c1_Day]. LEU_pc, no gene assigned.
- H+ [v1_Day] + LEU [c1_Day] → H+ [c1_Day] + LEU [v1_Day]. LEU PROTON vc, no gene assigned.
- LEU [v1_Day] + H+ [v1_Day] → LEU [c1_Day] + H+ [c1_Day]. LEU PROTON rev vc, no gene assigned.
- 10-FORMYL-THF [p1_Day] ⇌ 10-FORMYL-THF [c1_Day]. 10 FORMYL THF pc, no gene assigned.
- HOMO-CYS [p1_Day] ⇌ HOMO-CYS [c1_Day]. HOMO CYS pc, no gene assigned.
- H2O [v1_Day] ⇌ H2O [c1_Day]. WATER_vc, no gene assigned.
- Photon [e1_Day] → Photon [p1_Day]. Photon_ep, no gene assigned.
- 2 H2O [p1_Day] + 4 H+ [p1_Day] + 4 Photon [p1_Day] + 2 PLASTOQUINONE [p1_Day] → 2 PLASTOQUINOL_1 [p1_Day] + 4 H+ [l1_Day] + OXYGEN-MOLECULE [p1_Day]. PSII-RXN:NIL, encoded by SOLYC10G077120.1 or SOLYC12G017250.1 or SOLYC07G054290.1 or SOLYC00G005900.1 or SOLYC06G060340.2 or SOLYC06G084050.2 or SOLYC07G044860.2 or SOLYC01G008510.2 or SOLYC07G066310.2 or SOLYC09G065910.1 or SOLYC12G099650.1.
- 2 Oxidized_Plastocyanins [p1_Day] + PLASTOQUINOL_1 [p1_Day] + 2 H+ [p1_Day] → 2 Plastocyanin_Reduced [p1_Day] + 4 H+ [l1_Day] + PLASTOQUINONE [p1_Day]. PLASTOQUINOL--PLASTOCYANIN-REDUCTASE-RXN:Plastoquinol--plastocyanin reductase, encoded by SOLYC03G122000.2 or SOLYC01G007540.2 or SOLYC05G014060.1 or SOLYC12G005630.1 or SOLYC01G007430.2 or SOLYC01G109040.2 or SOLYC01G007420.2 or SOLYC01G017430.1 or SOLYC09G074540.2.
- 6 H+ [p1_Day] + PLASTOQUINONE [p1_Day] + 2 Reduced_ferredoxins [p1_Day] → 4 H+ [l1_Day] + 2 Oxidized_ferredoxins [p1_Day] + PLASTOQUINOL_1 [p1_Day]. NADPH Dehydrogenase p, no gene assigned.
- H+ [p1_Day] ⇌ H+ [c1_Day]. H_pc, no gene assigned.
- NADH [c1_Day] + L-DELTA1-PYRROLINE-5-CARBOXYLATE_c [p1_Day] + H+ [c1_Day] → NAD [c1_Day] + PRO [c1_Day]. PYRROLINECARBREDUCT-RXN:Pyrroline-5-carboxylate reductase, encoded by SOLYC02G068640.2.
- L-DELTA1-PYRROLINE-5-CARBOXYLATE_c [p1_Day] + H+ [c1_Day] + NADPH [c1_Day] → NADP [c1_Day] + PRO [c1_Day]. PYRROLINECARBREDUCT-RXN:Pyrroline-5-carboxylate reductase, encoded by SOLYC02G068640.2.
- H+ [e1_Day] + SUCROSE [e1_Day] → H+ [c1_Day] + SUCROSE [c1_Day]. Sucrose_ec, no gene assigned.
- TYR [p1_Day] ⇌ TYR [c1_Day]. TYR_pc, no gene assigned.
- TYR [c1_Day] + H+ [v1_Day] → TYR [v1_Day] + H+ [c1_Day]. TYR PROTON vc, no gene assigned.
- TYR [v1_Day] + H+ [v1_Day] → H+ [c1_Day] + TYR [c1_Day]. TYR PROTON rev vc, no gene assigned.
- Protein polymerisation cost [c1_Day] + Charged ASN tRNAs [c1_Day] + Protein processing cost [c1_Day] + H2O [c1_Day] + Protein tranlocation cost [c1_Day] → pASN [b1_Day] + 2 H+ [c1_Day] + ASN_tRNAs [c1_Day]. pASN_biomass, no gene assigned.
- Protein polymerisation cost [c1_Day] + Charged SER tRNAs [c1_Day] + Protein processing cost [c1_Day] + Protein tranlocation cost [c1_Day] + H2O [c1_Day] → pSER [b1_Day] + 2 H+ [c1_Day] + SER_tRNAs [c1_Day]. pSER_biomass, no gene assigned.
- Protein polymerisation cost [c1_Day] + Protein processing cost [c1_Day] + Charged VAL tRNAs [c1_Day] + H2O [c1_Day] + Protein tranlocation cost [c1_Day] → pVAL [b1_Day] + 2 H+ [c1_Day] + VAL_tRNAs [c1_Day]. pVAL_biomass, no gene assigned.
- PALMITATE [p1_Day] ⇌ PALMITATE [c1_Day]. PALMITATE_pc, no gene assigned.
- GLYCEROL-3P [c1_Day] → Glycerol [b1_Day]. Glycerol_biomass, no gene assigned.
- MALTOSE [p1_Day] → MALTOSE [c1_Day]. RXN 14351 pc, no gene assigned.
- 3 H+ [e1_Day] + Pi [e1_Day] → 0.3 aPi [c1_Day] + 4.7 H+ [c1_Day] + 0.7 Pi [c1_Day]. Pi_ec, no gene assigned.
- H2O [m1_Day] ⇌ H2O [c1_Day]. H2O_mc, no gene assigned.
- XYLAN [c1_Day] → Xylan [b1_Day]. Xylan_biomass, no gene assigned.
- 2 Oxidized_Ferroproteins [m1_Day] + UBIQUINOL [mc1_Day] → UBIQUINONE [mc1_Day] + 2 Reduced_Ferroproteins [m1_Day] + 2 H+ [m1_Day]. RXN-6883:NIL, no gene assigned.
- MET [p1_Day] ⇌ MET [c1_Day]. MET_pc, no gene assigned.
- H+ [v1_Day] + MET [c1_Day] → MET [v1_Day] + H+ [c1_Day]. MET PROTON vc, no gene assigned.
- MET [v1_Day] + H+ [v1_Day] → H+ [c1_Day] + MET [c1_Day]. MET PROTON rev vc, no gene assigned.
- TRP [p1_Day] ⇌ TRP [c1_Day]. TRP_pc, no gene assigned.
- TRP [c1_Day] + H+ [v1_Day] → TRP [v1_Day] + H+ [c1_Day]. TRP PROTON vc, no gene assigned.
- TRP [v1_Day] + H+ [v1_Day] → TRP [c1_Day] + H+ [c1_Day]. TRP PROTON rev vc, no gene assigned.
- MGII [e1_Day] + H+ [e1_Day] → H+ [c1_Day] + MGII [c1_Day]. Mg_ec, no gene assigned.
- MGII [c1_Day] + 2 H+ [v1_Day] → MGII [v1_Day] + 2 H+ [c1_Day]. MG2 rev vc, no gene assigned.
- MGII [v1_Day] → Mg [b1_Day]. Mg_biomass, no gene assigned.
- H+ [i1_Day] → H+ [m1_Day]. H_im, no gene assigned.
- Protein polymerisation cost [c1_Day] + Charged GLT tRNAs [c1_Day] + Protein processing cost [c1_Day] + H2O [c1_Day] + Protein tranlocation cost [c1_Day] → GLT_tRNAs [c1_Day] + 2 H+ [c1_Day] + pGLU [b1_Day]. pGLU_biomass, no gene assigned.
- 5-METHYL-THF [p1_Day] ⇌ 5-METHYL-THF [c1_Day]. 5 METHYL THF pc, no gene assigned.
- Protein polymerisation cost [c1_Day] + Protein processing cost [c1_Day] + H2O [c1_Day] + Protein tranlocation cost [c1_Day] + Charged PHE tRNAs [c1_Day] → PHE_tRNAs [c1_Day] + pPHE [b1_Day] + 2 H+ [c1_Day]. pPHE_biomass, no gene assigned.
- THR [p1_Day] ⇌ THR [c1_Day]. THR_pc, no gene assigned.
- THR [c1_Day] + H+ [v1_Day] → H+ [c1_Day] + THR [v1_Day]. THR PROTON vc, no gene assigned.
- THR [v1_Day] + H+ [v1_Day] → THR [c1_Day] + H+ [c1_Day]. THR PROTON rev vc, no gene assigned.
- 5 H+ [m1_Day] + NADH [m1_Day] + UBIQUINONE [mc1_Day] → NAD [m1_Day] + UBIQUINOL [mc1_Day] + 4 H+ [c1_Day]. NADH-DEHYDROG-A-RXN:NADH dehydrogenase (ubiquinone), no gene assigned.
- H+ [x1_Day] ⇌ H+ [c1_Day]. H_xc, no gene assigned.
- H+ [v1_Day] → H+ [c1_Day]. H_vc_Day, no gene assigned.
- H+ [e1_Day] → H+ [c1_Day]. H_ec_Day, no gene assigned.
- H2O [x1_Close] ⇌ H2O [c1_Close]. H2O_xc, no gene assigned.
- GLY [x1_Close] ⇌ GLY [c1_Close]. GLY_xc, no gene assigned.
- GLY [p1_Close] ⇌ GLY [c1_Close]. GLY_pc, no gene assigned.
- H+ [v1_Close] + GLY [c1_Close] → GLY [v1_Close] + H+ [c1_Close]. GLY PROTON vc, no gene assigned.
- GLY [v1_Close] + H+ [v1_Close] → H+ [c1_Close] + GLY [c1_Close]. GLY PROTON rev vc, no gene assigned.
- GLY [m1_Close] ⇌ GLY [c1_Close]. GLY_mc, no gene assigned.
- OXYGEN-MOLECULE [m1_Close] ⇌ OXYGEN-MOLECULE [c1_Close]. O2_mc, no gene assigned.
- OXYGEN-MOLECULE [e1_Close] ⇌ OXYGEN-MOLECULE [c1_Close]. O2_ec, no gene assigned.
- OXYGEN-MOLECULE [x1_Close] ⇌ OXYGEN-MOLECULE [c1_Close]. O2_xc, no gene assigned.
- OXYGEN-MOLECULE [p1_Close] ⇌ OXYGEN-MOLECULE [c1_Close]. O2_pc, no gene assigned.
- PYRUVATE [m1_Close] + H+ [m1_Close] ⇌ PYRUVATE [c1_Close] + H+ [c1_Close]. PYRUVATE PROTON mc, no gene assigned.
- PYRUVATE [p1_Close] ⇌ PYRUVATE [c1_Close]. PYRUVATE_pc, no gene assigned.
- H+ [i1_Close] ⇌ H+ [c1_Close]. H_ic, no gene assigned.
- AMMONIUM [p1_Close] ⇌ AMMONIUM [c1_Close]. NH3_pc, no gene assigned.
- AMP [p1_Close] ⇌ AMP [c1_Close]. AMP_pc, no gene assigned.
- Protein polymerisation cost [c1_Close] + Protein processing cost [c1_Close] + Charged LEU tRNAs [c1_Close] + Protein tranlocation cost [c1_Close] + H2O [c1_Close] → pLEU [b1_Close] + LEU_tRNAs [c1_Close] + 2 H+ [c1_Close]. pLEU_biomass, no gene assigned.
- GLYCERATE [x1_Close] ⇌ GLYCERATE [c1_Close]. Glycerate_xc, no gene assigned.
- 2 GLYCOLLATE [p1_Close] + GLYCERATE [c1_Close] ⇌ GLYCERATE [p1_Close] + 2 GLYCOLLATE [c1_Close]. GLYCERATE GLYCOLLATE pc, no gene assigned.
- GLYCOLLATE [x1_Close] ⇌ GLYCOLLATE [c1_Close]. Glycolate_xc, no gene assigned.
- Charged HIS tRNAs [c1_Close] + Protein polymerisation cost [c1_Close] + Protein processing cost [c1_Close] + H2O [c1_Close] + Protein tranlocation cost [c1_Close] → pHIS [b1_Close] + HIS_tRNAs [c1_Close] + 2 H+ [c1_Close]. pHIS_biomass, no gene assigned.
- SULFATE [p1_Close] ⇌ SULFATE [c1_Close]. SO4_pc, no gene assigned.
- SER [x1_Close] ⇌ SER [c1_Close]. SER_xc, no gene assigned.
- SER [c1_Close] + H+ [v1_Close] → SER [v1_Close] + H+ [c1_Close]. SER PROTON vc, no gene assigned.
- SER [v1_Close] + H+ [v1_Close] → SER [c1_Close] + H+ [c1_Close]. SER PROTON rev vc, no gene assigned.
- SER [m1_Close] ⇌ SER [c1_Close]. SER_mc, no gene assigned.
- SER [p1_Close] ⇌ SER [c1_Close]. SER_pc, no gene assigned.
- UBIQUINONE [mi1_Close] + 5 H+ [m1_Close] + NADH [m1_Close] → UBIQUINOL [mi1_Close] + NAD [m1_Close] + 4 H+ [i1_Close]. NADH-DEHYDROG-A-RXN:NADH dehydrogenase (ubiquinone), no gene assigned.
- H2O [e1_Close] ⇌ H2O [c1_Close]. H2O_ec, no gene assigned.
- HS [p1_Close] + 0.15 H+ [c1_Close] ⇌ 0.15 bHS [c1_Close] + 0.85 HS [c1_Close]. plastidic HS diffusion, no gene assigned.
- NITRATE [e1_Close] + 2 H+ [e1_Close] → NITRATE [c1_Close] + 2 H+ [c1_Close]. Nitrate_ec, no gene assigned.
- 2 NITRATE [c1_Close] + H+ [v1_Close] → 2 NITRATE [v1_Close] + H+ [c1_Close]. NITRATE PROTON rev vc, no gene assigned.
- NITRATE [v1_Close] → NITRATE [c1_Close]. NITRATE_vc, no gene assigned.
- NADPH [m1_Close] + UBIQUINONE [mi1_Close] + H+ [m1_Close] → NADP [m1_Close] + UBIQUINOL [mi1_Close]. RXN0-5330:NADH dehydrogenase (ubiquinone), encoded by SOLYC10G062040.1 or SOLYC08G006560.2 or SOLYC03G097470.2 or SOLYC00G244290.1 or SOLYC07G064640.2 or SOLYC10G018950.1 or SOLYC06G075810.2 or SOLYC11G030800.1 or SOLYC03G061540.1 or SOLYC08G029260.1 or SOLYC10G062000.1 or SOLYC00G013130.2 or SOLYC10G045760.1 or SOLYC11G056370.1 or SOLYC00G126000.1 or SOLYC03G063500.1 or SOLYC00G125980.1 or SOLYC00G118690.1 or SOLYC01G007290.1 or SOLYC10G045750.1.
- Charged GLY tRNAs [c1_Close] + Protein polymerisation cost [c1_Close] + Protein processing cost [c1_Close] + Protein tranlocation cost [c1_Close] + H2O [c1_Close] → GLY_tRNAs [c1_Close] + pGLY [b1_Close] + 2 H+ [c1_Close]. pGLY_biomass, no gene assigned.
- Charged THR tRNAs [c1_Close] + Protein polymerisation cost [c1_Close] + Protein tranlocation cost [c1_Close] + Protein processing cost [c1_Close] + H2O [c1_Close] → THR_tRNAs [c1_Close] + pTHR [b1_Close] + 2 H+ [c1_Close]. pTHR_biomass, no gene assigned.
- LYS [p1_Close] ⇌ LYS [c1_Close]. LYS_pc, no gene assigned.
- LYS [c1_Close] + ARG [m1_Close] ⇌ LYS [m1_Close] + ARG [c1_Close]. ARG LYS mc, no gene assigned.
- ARG [m1_Close] + L-CITRULLINE [c1_Close] ⇌ L-CITRULLINE [m1_Close] + ARG [c1_Close]. ARG CITRULLINE mc, no gene assigned.
- L-ORNITHINE [c1_Close] + ARG [m1_Close] ⇌ L-ORNITHINE [m1_Close] + ARG [c1_Close]. ARG ORNITHINE mc, no gene assigned.
- HIS [c1_Close] + ARG [m1_Close] ⇌ HIS [m1_Close] + ARG [c1_Close]. ARG HIS mc, no gene assigned.
- ARG [c1_Close] + H+ [v1_Close] → ARG [v1_Close] + H+ [c1_Close]. ARG PROTON vc, no gene assigned.
- ARG [v1_Close] + H+ [v1_Close] → ARG [c1_Close] + H+ [c1_Close]. ARG PROTON rev vc, no gene assigned.
- ARG [m1_Close] ⇌ ARG [c1_Close]. ARG_mc, no gene assigned.
- L-ORNITHINE [c1_Close] + HIS [m1_Close] ⇌ L-ORNITHINE [m1_Close] + HIS [c1_Close]. HIS ORNITHINE mc, no gene assigned.
- HIS [c1_Close] + H+ [v1_Close] → bHIS [v1_Close]. HIS PROTON vc, no gene assigned.
- bHIS [v1_Close] + H+ [v1_Close] → HIS [c1_Close] + 2 H+ [c1_Close]. HIS PROTON rev vc, no gene assigned.
- HIS [m1_Close] + L-CITRULLINE [c1_Close] ⇌ L-CITRULLINE [m1_Close] + HIS [c1_Close]. HIS CITRULLINE mc, no gene assigned.
- HIS [p1_Close] ⇌ HIS [c1_Close]. HIS_pc, no gene assigned.
- L-CITRULLINE [c1_Close] + L-ORNITHINE [m1_Close] ⇌ L-ORNITHINE [c1_Close] + L-CITRULLINE [m1_Close]. ORNITHINE CITRULLINE mc, no gene assigned.
- L-CITRULLINE [c1_Close] + L-ORNITHINE [p1_Close] ⇌ L-ORNITHINE [c1_Close] + L-CITRULLINE [p1_Close]. ORNITHINE CITRULLINE pc, no gene assigned.
- L-CITRULLINE [p1_Close] ⇌ L-CITRULLINE [c1_Close]. L CITRULLINE pc, no gene assigned.
- LYS [m1_Close] + L-ORNITHINE [c1_Close] ⇌ LYS [c1_Close] + L-ORNITHINE [m1_Close]. LYS ORNITHINE mc, no gene assigned.
- LYS [c1_Close] + H+ [v1_Close] → H+ [c1_Close] + LYS [v1_Close]. LYS PROTON vc, no gene assigned.
- LYS [v1_Close] + H+ [v1_Close] → LYS [c1_Close] + H+ [c1_Close]. LYS PROTON rev vc, no gene assigned.
- UBIQUINONE [mc1_Close] + GLYCEROL-3P [c1_Close] → UBIQUINOL [mc1_Close] + DIHYDROXY-ACETONE-PHOSPHATE [c1_Close]. RXN0-5260:Glycerol-3-phosphate dehydrogenase, encoded by SOLYC11G008370.1 or SOLYC11G008380.1.
- CARBON-DIOXIDE [e1_Close] ⇌ CARBON-DIOXIDE [c1_Close]. CO2_ec, no gene assigned.
- CARBON-DIOXIDE [p1_Close] ⇌ CARBON-DIOXIDE [c1_Close]. CO2_pc, no gene assigned.
- CARBON-DIOXIDE [m1_Close] ⇌ CARBON-DIOXIDE [c1_Close]. CO2_mc, no gene assigned.
- UBIQUINONE [mc1_Close] + H+ [m1_Close] + NADPH [m1_Close] → UBIQUINOL [mc1_Close] + NADP [m1_Close]. RXN0-5330:NADH dehydrogenase (ubiquinone), encoded by SOLYC10G062040.1 or SOLYC08G006560.2 or SOLYC03G097470.2 or SOLYC00G244290.1 or SOLYC07G064640.2 or SOLYC10G018950.1 or SOLYC06G075810.2 or SOLYC11G030800.1 or SOLYC03G061540.1 or SOLYC08G029260.1 or SOLYC10G062000.1 or SOLYC00G013130.2 or SOLYC10G045760.1 or SOLYC11G056370.1 or SOLYC00G126000.1 or SOLYC03G063500.1 or SOLYC00G125980.1 or SOLYC00G118690.1 or SOLYC01G007290.1 or SOLYC10G045750.1.
- FUM [p1_Close] ⇌ FUM [c1_Close]. FUM_pc, no gene assigned.
- FUM [c1_Close] → sFUM [b1_Close]. sFUM_biomass, no gene assigned.
- 2 H+ [v1_Close] + FUM [c1_Close] ⇌ 0.08 aFUM [v1_Close] + 0.92 FUM [v1_Close] + 1.92 H+ [c1_Close]. FUM PROTON vc, no gene assigned.
- THF [m1_Close] ⇌ THF [c1_Close]. THF_mc, no gene assigned.
- THF [p1_Close] ⇌ THF [c1_Close]. THF_pc, no gene assigned.
- H2O [p1_Close] ⇌ H2O [c1_Close]. H2O_pc, no gene assigned.
- 3 H+ [e1_Close] + SULFATE [e1_Close] → SULFATE [c1_Close] + 3 H+ [c1_Close]. SO4_ec, no gene assigned.
- 4-AMINO-BUTYRATE [m1_Close] ⇌ 4-AMINO-BUTYRATE [c1_Close]. 4 AMINO BUTYRATE mc, no gene assigned.
- H+ [v1_Close] + 4-AMINO-BUTYRATE [c1_Close] → 4-AMINO-BUTYRATE [v1_Close] + H+ [c1_Close]. 4 AMINO BUTYRATE PROTON vc, no gene assigned.
- 4-AMINO-BUTYRATE [v1_Close] + H+ [v1_Close] → 4-AMINO-BUTYRATE [c1_Close] + H+ [c1_Close]. 4 AMINO BUTYRATE PROTON rev vc, no gene assigned.
- 4-AMINO-BUTYRATE [c1_Close] → sGABA [b1_Close]. sGABA_biomass, no gene assigned.
- GLC [p1_Close] ⇌ GLC [c1_Close]. GLC_pc, no gene assigned.
- H+ [v1_Close] + GLC [c1_Close] → GLC [v1_Close] + H+ [c1_Close]. GLC PROTON rev vc, no gene assigned.
- GLC [v1_Close] → GLC [c1_Close]. GLC_vc, no gene assigned.
- H+ [c1_Close] + NITRITE [c1_Close] → NITRITE [p1_Close] + H+ [p1_Close]. NITRITE_pc, no gene assigned.
- UBIQUINONE [mi1_Close] + NADH [m1_Close] + H+ [m1_Close] → NAD [m1_Close] + UBIQUINOL [mi1_Close]. RXN0-5330:NADH dehydrogenase (ubiquinone), encoded by SOLYC10G062040.1 or SOLYC08G006560.2 or SOLYC03G097470.2 or SOLYC00G244290.1 or SOLYC07G064640.2 or SOLYC10G018950.1 or SOLYC06G075810.2 or SOLYC11G030800.1 or SOLYC03G061540.1 or SOLYC08G029260.1 or SOLYC10G062000.1 or SOLYC00G013130.2 or SOLYC10G045760.1 or SOLYC11G056370.1 or SOLYC00G126000.1 or SOLYC03G063500.1 or SOLYC00G125980.1 or SOLYC00G118690.1 or SOLYC01G007290.1 or SOLYC10G045750.1.
- Charged ALA tRNAs [c1_Close] + Protein polymerisation cost [c1_Close] + Protein tranlocation cost [c1_Close] + Protein processing cost [c1_Close] + H2O [c1_Close] → ALA_tRNAs [c1_Close] + pALA [b1_Close] + 2 H+ [c1_Close]. pALA_biomass, no gene assigned.
- Charged ARG tRNAs [c1_Close] + Protein polymerisation cost [c1_Close] + Protein processing cost [c1_Close] + H2O [c1_Close] + Protein tranlocation cost [c1_Close] → pARG [b1_Close] + ARG_tRNAs [c1_Close] + 2 H+ [c1_Close]. pARG_biomass, no gene assigned.
- Charged MET tRNAs [c1_Close] + Protein polymerisation cost [c1_Close] + Protein processing cost [c1_Close] + Protein tranlocation cost [c1_Close] + H2O [c1_Close] → pMET [b1_Close] + MET_tRNAs [c1_Close] + 2 H+ [c1_Close]. pMET_biomass, no gene assigned.
- AMMONIUM [v1_Close] ⇌ AMMONIUM [c1_Close]. NH4_vc, no gene assigned.
- METHYLENE-THF [p1_Close] ⇌ METHYLENE-THF [c1_Close]. METHYLENE THF pc, no gene assigned.
- METHYLENE-THF [m1_Close] ⇌ METHYLENE-THF [c1_Close]. METHYLENE THF mc, no gene assigned.
- ILE [p1_Close] ⇌ ILE [c1_Close]. ILE_pc, no gene assigned.
- ILE [c1_Close] + H+ [v1_Close] → ILE [v1_Close] + H+ [c1_Close]. ILE PROTON vc, no gene assigned.
- H+ [v1_Close] + ILE [v1_Close] → ILE [c1_Close] + H+ [c1_Close]. ILE PROTON rev vc, no gene assigned.
- UBIQUINONE [mc1_Close] + H+ [m1_Close] + NADH [m1_Close] → NAD [m1_Close] + UBIQUINOL [mc1_Close]. RXN0-5330:NADH dehydrogenase (ubiquinone), encoded by SOLYC10G062040.1 or SOLYC08G006560.2 or SOLYC03G097470.2 or SOLYC00G244290.1 or SOLYC07G064640.2 or SOLYC10G018950.1 or SOLYC06G075810.2 or SOLYC11G030800.1 or SOLYC03G061540.1 or SOLYC08G029260.1 or SOLYC10G062000.1 or SOLYC00G013130.2 or SOLYC10G045760.1 or SOLYC11G056370.1 or SOLYC00G126000.1 or SOLYC03G063500.1 or SOLYC00G125980.1 or SOLYC00G118690.1 or SOLYC01G007290.1 or SOLYC10G045750.1.
- AMMONIUM [e1_Close] → AMMONIUM [c1_Close]. NH4_ec, no gene assigned.
- PHE [p1_Close] ⇌ PHE [c1_Close]. PHE_pc, no gene assigned.
- PHE [c1_Close] + H+ [v1_Close] → PHE [v1_Close] + H+ [c1_Close]. PHE PROTON vc, no gene assigned.
- H+ [v1_Close] + PHE [v1_Close] → PHE [c1_Close] + H+ [c1_Close]. PHE PROTON rev vc, no gene assigned.
- ACET [p1_Close] ⇌ ACET [c1_Close]. ACET_pc, no gene assigned.
- ACET [x1_Close] ⇌ ACET [c1_Close]. ACET_xc, no gene assigned.
- ACET [m1_Close] ⇌ ACET [c1_Close]. ACET_mc, no gene assigned.
- GLC [e1_Close] + H+ [e1_Close] → GLC [c1_Close] + H+ [c1_Close]. GLC_ec, no gene assigned.
- H+ [c1_Close] + UBIQUINONE [mc1_Close] + NADPH [c1_Close] → NADP [c1_Close] + UBIQUINOL [mc1_Close]. RXN0-5330:NADH dehydrogenase (ubiquinone), encoded by SOLYC10G062040.1 or SOLYC08G006560.2 or SOLYC03G097470.2 or SOLYC00G244290.1 or SOLYC07G064640.2 or SOLYC10G018950.1 or SOLYC06G075810.2 or SOLYC11G030800.1 or SOLYC03G061540.1 or SOLYC08G029260.1 or SOLYC10G062000.1 or SOLYC00G013130.2 or SOLYC10G045760.1 or SOLYC11G056370.1 or SOLYC00G126000.1 or SOLYC03G063500.1 or SOLYC00G125980.1 or SOLYC00G118690.1 or SOLYC01G007290.1 or SOLYC10G045750.1.
- Charged TYR tRNAs [c1_Close] + Protein polymerisation cost [c1_Close] + Protein processing cost [c1_Close] + Protein tranlocation cost [c1_Close] + H2O [c1_Close] → pTYR [b1_Close] + TYR_tRNAs [c1_Close] + 2 H+ [c1_Close]. pTYR_biomass, no gene assigned.
- 14 H+ [l1_Close] + 2.4 ADP [p1_Close] + 0.6 aADP [p1_Close] + 3 Pi [p1_Close] → 3 H2O [p1_Close] + 11.3 H+ [p1_Close] + 0.3 aATP [p1_Close] + 2.7 ATP [p1_Close]. Plastidial ATP Synthase p, no gene assigned.
- 0.1 aATP [p1_Close] + 0.9 ATP [p1_Close] + 0.35 H+ [c1_Close] ⇌ 0.35 aATP [c1_Close] + 0.65 ATP [c1_Close] + 0.1 H+ [p1_Close]. ATP_pc, no gene assigned.
- PALMITATE [c1_Close] + 0.35 aATP [c1_Close] + 0.65 ATP [c1_Close] + H2O [c1_Close] → FattyAcid [b1_Close] + 0.65 PPI [c1_Close] + 0.35 aPPI [c1_Close] + AMP [c1_Close]. FattyAcid_biomass, no gene assigned.
- 0.65 PPI [c1_Close] + 0.35 aPPI [c1_Close] + 0.25 H+ [c1_Close] + H2O [c1_Close] → 0.6 aPi [c1_Close] + 1.4 Pi [c1_Close] + H+ [v1_Close]. PROTON PPi rev vc, no gene assigned.
- 0.9 ATP [m1_Close] + AMP [c1_Close] + 0.1 aATP [m1_Close] + 0.35 H+ [c1_Close] ⇌ AMP [m1_Close] + 0.35 aATP [c1_Close] + 0.1 H+ [m1_Close] + 0.65 ATP [c1_Close]. ATP AMP mc, no gene assigned.
- 0.35 aATP [c1_Close] + AMP [x1_Close] + 0.65 ATP [c1_Close] + 0.35 H+ [x1_Close] ⇌ 0.35 H+ [c1_Close] + AMP [c1_Close] + 0.65 ATP [x1_Close] + 0.35 aATP [x1_Close]. AMP ATP xc, no gene assigned.
- CAII [e1_Close] + H+ [e1_Close] → CAII [c1_Close] + H+ [c1_Close]. Ca_ec, no gene assigned.
- 3 H+ [v1_Close] + CAII [c1_Close] → CAII [v1_Close] + 3 H+ [c1_Close]. CA2 rev vc, no gene assigned.
- CAII [v1_Close] → Ca [b1_Close]. Ca_biomass, no gene assigned.
- Protein polymerisation cost [c1_Close] + Charged ASP tRNAs [c1_Close] + Protein processing cost [c1_Close] + Protein tranlocation cost [c1_Close] + H2O [c1_Close] → pASP [b1_Close] + ASP_tRNAs [c1_Close] + 2 H+ [c1_Close]. pASP_biomass, no gene assigned.
- CELLULOSE [c1_Close] → Cellulose [b1_Close]. Cellulose_biomass, no gene assigned.
- Protein polymerisation cost [c1_Close] + Charged LYS tRNAs [c1_Close] + Protein processing cost [c1_Close] + H2O [c1_Close] + Protein tranlocation cost [c1_Close] → pLYS [b1_Close] + LYS_tRNAs [c1_Close] + 2 H+ [c1_Close]. pLYS_biomass, no gene assigned.
- 2.4 ADP [m1_Close] + 0.6 aADP [m1_Close] + 10 H+ [i1_Close] + 3 Pi [m1_Close] → 2.7 ATP [m1_Close] + 3 H2O [m1_Close] + 7.3 H+ [m1_Close] + 0.3 aATP [m1_Close]. Mitochondrial ATP Synthase m, no gene assigned.
- VAL [p1_Close] ⇌ VAL [c1_Close]. VAL_pc, no gene assigned.
- VAL [c1_Close] + H+ [v1_Close] → VAL [v1_Close] + H+ [c1_Close]. VAL PROTON vc, no gene assigned.
- VAL [v1_Close] + H+ [v1_Close] → H+ [c1_Close] + VAL [c1_Close]. VAL PROTON rev vc, no gene assigned.
- AMMONIUM [m1_Close] ⇌ AMMONIUM [c1_Close]. NH3_mc, no gene assigned.
- Protein polymerisation cost [c1_Close] + Charged ILE tRNAs [c1_Close] + Protein processing cost [c1_Close] + Protein tranlocation cost [c1_Close] + H2O [c1_Close] → pILE [b1_Close] + 2 H+ [c1_Close] + ILE_tRNAs [c1_Close]. pILE_biomass, no gene assigned.
- FORMATE [m1_Close] ⇌ FORMATE [c1_Close]. FORMATE_mc, no gene assigned.
- FORMATE [p1_Close] ⇌ FORMATE [c1_Close]. FORMATE_pc, no gene assigned.
- ACETALD [m1_Close] ⇌ ACETALD [c1_Close]. ACETALD_mc, no gene assigned.
- 2 Oxidized_Ferroproteins [m1_Close] + UBIQUINOL [mi1_Close] → 2 Reduced_Ferroproteins [m1_Close] + UBIQUINONE [mi1_Close] + 2 H+ [m1_Close]. RXN-6883:NIL, no gene assigned.
- NADH [c1_Close] + UBIQUINONE [mc1_Close] + H+ [c1_Close] → UBIQUINOL [mc1_Close] + NAD [c1_Close]. RXN0-5330:NADH dehydrogenase (ubiquinone), encoded by SOLYC10G062040.1 or SOLYC08G006560.2 or SOLYC03G097470.2 or SOLYC00G244290.1 or SOLYC07G064640.2 or SOLYC10G018950.1 or SOLYC06G075810.2 or SOLYC11G030800.1 or SOLYC03G061540.1 or SOLYC08G029260.1 or SOLYC10G062000.1 or SOLYC00G013130.2 or SOLYC10G045760.1 or SOLYC11G056370.1 or SOLYC00G126000.1 or SOLYC03G063500.1 or SOLYC00G125980.1 or SOLYC00G118690.1 or SOLYC01G007290.1 or SOLYC10G045750.1.
- Protein polymerisation cost [c1_Close] + Protein tranlocation cost [c1_Close] + Protein processing cost [c1_Close] + Charged GLN tRNAs [c1_Close] + H2O [c1_Close] → pGLN [b1_Close] + 2 H+ [c1_Close] + GLN_tRNAs [c1_Close]. pGLN_biomass, no gene assigned.
- LEU [p1_Close] ⇌ LEU [c1_Close]. LEU_pc, no gene assigned.
- H+ [v1_Close] + LEU [c1_Close] → H+ [c1_Close] + LEU [v1_Close]. LEU PROTON vc, no gene assigned.
- LEU [v1_Close] + H+ [v1_Close] → LEU [c1_Close] + H+ [c1_Close]. LEU PROTON rev vc, no gene assigned.
- 10-FORMYL-THF [p1_Close] ⇌ 10-FORMYL-THF [c1_Close]. 10 FORMYL THF pc, no gene assigned.
- HOMO-CYS [p1_Close] ⇌ HOMO-CYS [c1_Close]. HOMO CYS pc, no gene assigned.
- H2O [v1_Close] ⇌ H2O [c1_Close]. WATER_vc, no gene assigned.
- Photon [e1_Close] → Photon [p1_Close]. Photon_ep, no gene assigned.
- 2 H2O [p1_Close] + 4 H+ [p1_Close] + 4 Photon [p1_Close] + 2 PLASTOQUINONE [p1_Close] → 2 PLASTOQUINOL_1 [p1_Close] + 4 H+ [l1_Close] + OXYGEN-MOLECULE [p1_Close]. PSII-RXN:NIL, encoded by SOLYC10G077120.1 or SOLYC12G017250.1 or SOLYC07G054290.1 or SOLYC00G005900.1 or SOLYC06G060340.2 or SOLYC06G084050.2 or SOLYC07G044860.2 or SOLYC01G008510.2 or SOLYC07G066310.2 or SOLYC09G065910.1 or SOLYC12G099650.1.
- 2 Oxidized_Plastocyanins [p1_Close] + PLASTOQUINOL_1 [p1_Close] + 2 H+ [p1_Close] → 2 Plastocyanin_Reduced [p1_Close] + 4 H+ [l1_Close] + PLASTOQUINONE [p1_Close]. PLASTOQUINOL--PLASTOCYANIN-REDUCTASE-RXN:Plastoquinol--plastocyanin reductase, encoded by SOLYC03G122000.2 or SOLYC01G007540.2 or SOLYC05G014060.1 or SOLYC12G005630.1 or SOLYC01G007430.2 or SOLYC01G109040.2 or SOLYC01G007420.2 or SOLYC01G017430.1 or SOLYC09G074540.2.
- 6 H+ [p1_Close] + PLASTOQUINONE [p1_Close] + 2 Reduced_ferredoxins [p1_Close] → 4 H+ [l1_Close] + 2 Oxidized_ferredoxins [p1_Close] + PLASTOQUINOL_1 [p1_Close]. NADPH Dehydrogenase p, no gene assigned.
- H+ [p1_Close] ⇌ H+ [c1_Close]. H_pc, no gene assigned.
- NADH [c1_Close] + L-DELTA1-PYRROLINE-5-CARBOXYLATE_c [p1_Close] + H+ [c1_Close] → NAD [c1_Close] + PRO [c1_Close]. PYRROLINECARBREDUCT-RXN:Pyrroline-5-carboxylate reductase, encoded by SOLYC02G068640.2.
- L-DELTA1-PYRROLINE-5-CARBOXYLATE_c [p1_Close] + H+ [c1_Close] + NADPH [c1_Close] → NADP [c1_Close] + PRO [c1_Close]. PYRROLINECARBREDUCT-RXN:Pyrroline-5-carboxylate reductase, encoded by SOLYC02G068640.2.
- H+ [e1_Close] + SUCROSE [e1_Close] → H+ [c1_Close] + SUCROSE [c1_Close]. Sucrose_ec, no gene assigned.
- TYR [p1_Close] ⇌ TYR [c1_Close]. TYR_pc, no gene assigned.
- TYR [c1_Close] + H+ [v1_Close] → TYR [v1_Close] + H+ [c1_Close]. TYR PROTON vc, no gene assigned.
- TYR [v1_Close] + H+ [v1_Close] → H+ [c1_Close] + TYR [c1_Close]. TYR PROTON rev vc, no gene assigned.
- Protein polymerisation cost [c1_Close] + Charged ASN tRNAs [c1_Close] + Protein processing cost [c1_Close] + H2O [c1_Close] + Protein tranlocation cost [c1_Close] → pASN [b1_Close] + 2 H+ [c1_Close] + ASN_tRNAs [c1_Close]. pASN_biomass, no gene assigned.
- Protein polymerisation cost [c1_Close] + Charged SER tRNAs [c1_Close] + Protein processing cost [c1_Close] + Protein tranlocation cost [c1_Close] + H2O [c1_Close] → pSER [b1_Close] + 2 H+ [c1_Close] + SER_tRNAs [c1_Close]. pSER_biomass, no gene assigned.
- Protein polymerisation cost [c1_Close] + Protein processing cost [c1_Close] + Charged VAL tRNAs [c1_Close] + H2O [c1_Close] + Protein tranlocation cost [c1_Close] → pVAL [b1_Close] + 2 H+ [c1_Close] + VAL_tRNAs [c1_Close]. pVAL_biomass, no gene assigned.
- PALMITATE [p1_Close] ⇌ PALMITATE [c1_Close]. PALMITATE_pc, no gene assigned.
- GLYCEROL-3P [c1_Close] → Glycerol [b1_Close]. Glycerol_biomass, no gene assigned.
- MALTOSE [p1_Close] → MALTOSE [c1_Close]. RXN 14351 pc, no gene assigned.
- 3 H+ [e1_Close] + Pi [e1_Close] → 0.3 aPi [c1_Close] + 4.7 H+ [c1_Close] + 0.7 Pi [c1_Close]. Pi_ec, no gene assigned.
- H2O [m1_Close] ⇌ H2O [c1_Close]. H2O_mc, no gene assigned.
- XYLAN [c1_Close] → Xylan [b1_Close]. Xylan_biomass, no gene assigned.
- 2 Oxidized_Ferroproteins [m1_Close] + UBIQUINOL [mc1_Close] → UBIQUINONE [mc1_Close] + 2 Reduced_Ferroproteins [m1_Close] + 2 H+ [m1_Close]. RXN-6883:NIL, no gene assigned.
- MET [p1_Close] ⇌ MET [c1_Close]. MET_pc, no gene assigned.
- H+ [v1_Close] + MET [c1_Close] → MET [v1_Close] + H+ [c1_Close]. MET PROTON vc, no gene assigned.
- MET [v1_Close] + H+ [v1_Close] → H+ [c1_Close] + MET [c1_Close]. MET PROTON rev vc, no gene assigned.
- TRP [p1_Close] ⇌ TRP [c1_Close]. TRP_pc, no gene assigned.
- TRP [c1_Close] + H+ [v1_Close] → TRP [v1_Close] + H+ [c1_Close]. TRP PROTON vc, no gene assigned.
- TRP [v1_Close] + H+ [v1_Close] → TRP [c1_Close] + H+ [c1_Close]. TRP PROTON rev vc, no gene assigned.
- MGII [e1_Close] + H+ [e1_Close] → H+ [c1_Close] + MGII [c1_Close]. Mg_ec, no gene assigned.
- MGII [c1_Close] + 2 H+ [v1_Close] → MGII [v1_Close] + 2 H+ [c1_Close]. MG2 rev vc, no gene assigned.
- MGII [v1_Close] → Mg [b1_Close]. Mg_biomass, no gene assigned.
- H+ [i1_Close] → H+ [m1_Close]. H_im, no gene assigned.
- Protein polymerisation cost [c1_Close] + Charged GLT tRNAs [c1_Close] + Protein processing cost [c1_Close] + H2O [c1_Close] + Protein tranlocation cost [c1_Close] → GLT_tRNAs [c1_Close] + 2 H+ [c1_Close] + pGLU [b1_Close]. pGLU_biomass, no gene assigned.
- 5-METHYL-THF [p1_Close] ⇌ 5-METHYL-THF [c1_Close]. 5 METHYL THF pc, no gene assigned.
- Protein polymerisation cost [c1_Close] + Protein processing cost [c1_Close] + H2O [c1_Close] + Protein tranlocation cost [c1_Close] + Charged PHE tRNAs [c1_Close] → PHE_tRNAs [c1_Close] + pPHE [b1_Close] + 2 H+ [c1_Close]. pPHE_biomass, no gene assigned.
- THR [p1_Close] ⇌ THR [c1_Close]. THR_pc, no gene assigned.
- THR [c1_Close] + H+ [v1_Close] → H+ [c1_Close] + THR [v1_Close]. THR PROTON vc, no gene assigned.
- THR [v1_Close] + H+ [v1_Close] → THR [c1_Close] + H+ [c1_Close]. THR PROTON rev vc, no gene assigned.
- 5 H+ [m1_Close] + NADH [m1_Close] + UBIQUINONE [mc1_Close] → NAD [m1_Close] + UBIQUINOL [mc1_Close] + 4 H+ [c1_Close]. NADH-DEHYDROG-A-RXN:NADH dehydrogenase (ubiquinone), no gene assigned.
- H+ [x1_Close] ⇌ H+ [c1_Close]. H_xc, no gene assigned.
- H+ [v1_Close] → H+ [c1_Close]. H_vc_Close, no gene assigned.
- H+ [e1_Close] → H+ [c1_Close]. H_ec_Close, no gene assigned.
- H2O [x1_Night] ⇌ H2O [c1_Night]. H2O_xc, no gene assigned.
- GLY [x1_Night] ⇌ GLY [c1_Night]. GLY_xc, no gene assigned.
- GLY [p1_Night] ⇌ GLY [c1_Night]. GLY_pc, no gene assigned.
- H+ [v1_Night] + GLY [c1_Night] → GLY [v1_Night] + H+ [c1_Night]. GLY PROTON vc, no gene assigned.
- GLY [v1_Night] + H+ [v1_Night] → H+ [c1_Night] + GLY [c1_Night]. GLY PROTON rev vc, no gene assigned.
- GLY [m1_Night] ⇌ GLY [c1_Night]. GLY_mc, no gene assigned.
- OXYGEN-MOLECULE [m1_Night] ⇌ OXYGEN-MOLECULE [c1_Night]. O2_mc, no gene assigned.
- OXYGEN-MOLECULE [e1_Night] ⇌ OXYGEN-MOLECULE [c1_Night]. O2_ec, no gene assigned.
- OXYGEN-MOLECULE [x1_Night] ⇌ OXYGEN-MOLECULE [c1_Night]. O2_xc, no gene assigned.
- OXYGEN-MOLECULE [p1_Night] ⇌ OXYGEN-MOLECULE [c1_Night]. O2_pc, no gene assigned.
- PYRUVATE [m1_Night] + H+ [m1_Night] ⇌ PYRUVATE [c1_Night] + H+ [c1_Night]. PYRUVATE PROTON mc, no gene assigned.
- PYRUVATE [p1_Night] ⇌ PYRUVATE [c1_Night]. PYRUVATE_pc, no gene assigned.
- H+ [i1_Night] ⇌ H+ [c1_Night]. H_ic, no gene assigned.
- AMMONIUM [p1_Night] ⇌ AMMONIUM [c1_Night]. NH3_pc, no gene assigned.
- AMP [p1_Night] ⇌ AMP [c1_Night]. AMP_pc, no gene assigned.
- Protein polymerisation cost [c1_Night] + Protein processing cost [c1_Night] + Charged LEU tRNAs [c1_Night] + Protein tranlocation cost [c1_Night] + H2O [c1_Night] → pLEU [b1_Night] + LEU_tRNAs [c1_Night] + 2 H+ [c1_Night]. pLEU_biomass, no gene assigned.
- GLYCERATE [x1_Night] ⇌ GLYCERATE [c1_Night]. Glycerate_xc, no gene assigned.
- 2 GLYCOLLATE [p1_Night] + GLYCERATE [c1_Night] ⇌ GLYCERATE [p1_Night] + 2 GLYCOLLATE [c1_Night]. GLYCERATE GLYCOLLATE pc, no gene assigned.
- GLYCOLLATE [x1_Night] ⇌ GLYCOLLATE [c1_Night]. Glycolate_xc, no gene assigned.
- Charged HIS tRNAs [c1_Night] + Protein polymerisation cost [c1_Night] + Protein processing cost [c1_Night] + H2O [c1_Night] + Protein tranlocation cost [c1_Night] → pHIS [b1_Night] + HIS_tRNAs [c1_Night] + 2 H+ [c1_Night]. pHIS_biomass, no gene assigned.
- SULFATE [p1_Night] ⇌ SULFATE [c1_Night]. SO4_pc, no gene assigned.
- SER [x1_Night] ⇌ SER [c1_Night]. SER_xc, no gene assigned.
- SER [c1_Night] + H+ [v1_Night] → SER [v1_Night] + H+ [c1_Night]. SER PROTON vc, no gene assigned.
- SER [v1_Night] + H+ [v1_Night] → SER [c1_Night] + H+ [c1_Night]. SER PROTON rev vc, no gene assigned.
- SER [m1_Night] ⇌ SER [c1_Night]. SER_mc, no gene assigned.
- SER [p1_Night] ⇌ SER [c1_Night]. SER_pc, no gene assigned.
- UBIQUINONE [mi1_Night] + 5 H+ [m1_Night] + NADH [m1_Night] → UBIQUINOL [mi1_Night] + NAD [m1_Night] + 4 H+ [i1_Night]. NADH-DEHYDROG-A-RXN:NADH dehydrogenase (ubiquinone), no gene assigned.
- H2O [e1_Night] ⇌ H2O [c1_Night]. H2O_ec, no gene assigned.
- HS [p1_Night] + 0.15 H+ [c1_Night] ⇌ 0.15 bHS [c1_Night] + 0.85 HS [c1_Night]. plastidic HS diffusion, no gene assigned.
- NITRATE [e1_Night] + 2 H+ [e1_Night] → NITRATE [c1_Night] + 2 H+ [c1_Night]. Nitrate_ec, no gene assigned.
- 2 NITRATE [c1_Night] + H+ [v1_Night] → 2 NITRATE [v1_Night] + H+ [c1_Night]. NITRATE PROTON rev vc, no gene assigned.
- NITRATE [v1_Night] → NITRATE [c1_Night]. NITRATE_vc, no gene assigned.
- NADPH [m1_Night] + UBIQUINONE [mi1_Night] + H+ [m1_Night] → NADP [m1_Night] + UBIQUINOL [mi1_Night]. RXN0-5330:NADH dehydrogenase (ubiquinone), encoded by SOLYC10G062040.1 or SOLYC08G006560.2 or SOLYC03G097470.2 or SOLYC00G244290.1 or SOLYC07G064640.2 or SOLYC10G018950.1 or SOLYC06G075810.2 or SOLYC11G030800.1 or SOLYC03G061540.1 or SOLYC08G029260.1 or SOLYC10G062000.1 or SOLYC00G013130.2 or SOLYC10G045760.1 or SOLYC11G056370.1 or SOLYC00G126000.1 or SOLYC03G063500.1 or SOLYC00G125980.1 or SOLYC00G118690.1 or SOLYC01G007290.1 or SOLYC10G045750.1.
- Charged GLY tRNAs [c1_Night] + Protein polymerisation cost [c1_Night] + Protein processing cost [c1_Night] + Protein tranlocation cost [c1_Night] + H2O [c1_Night] → GLY_tRNAs [c1_Night] + pGLY [b1_Night] + 2 H+ [c1_Night]. pGLY_biomass, no gene assigned.
- Charged THR tRNAs [c1_Night] + Protein polymerisation cost [c1_Night] + Protein tranlocation cost [c1_Night] + Protein processing cost [c1_Night] + H2O [c1_Night] → THR_tRNAs [c1_Night] + pTHR [b1_Night] + 2 H+ [c1_Night]. pTHR_biomass, no gene assigned.
- LYS [p1_Night] ⇌ LYS [c1_Night]. LYS_pc, no gene assigned.
- LYS [c1_Night] + ARG [m1_Night] ⇌ LYS [m1_Night] + ARG [c1_Night]. ARG LYS mc, no gene assigned.
- ARG [m1_Night] + L-CITRULLINE [c1_Night] ⇌ L-CITRULLINE [m1_Night] + ARG [c1_Night]. ARG CITRULLINE mc, no gene assigned.